Path2Models BMID000000142020: Valine, leucine and isoleucine biosynthesis
Organism: Taylorella equigenitalis (strain MCE9)
20 reactions and 18 genes.
The model assigns no subsystems; reactions are grouped by the KEGG pathway of their KEGG reaction, so a group may be only a fragment of its pathway. Arrows are two-way because the pipeline did not curate directions.

reaction | equation | compartment | EC | gene rule | PMID
MNXR5058_i: L-threonine ammonia-lyase (2-oxobutanoate-forming) | NH4(+) + 2-oxobutanoate ⇌ L-threonine zwitterion | intracellular | 4.3.1.19 | TEQUI_0858 or MetaCyc_GHXS_858_MONOMER | -
MNXR15483_i: R03898 | H2O + citraconate(2-) ⇌ D-erythro-3-methylmalate(2-) | intracellular | 4.2.1.35 | TEQUI_1483 or TEQUI_1484 | -
MNXR14719_i: (2R,3S)-3-methylmalate:NAD+ oxidoreductase | NADH(2-) + CO(2) + 2-oxobutanoate ⇌ D-erythro-3-methylmalate(2-) + NAD(+) | intracellular | 1.1.1.85, 1.1.1.n5 | TEQUI_1482 | -
MNXR3132_i: 3-Isopropylmalate:NAD+ oxidoreductase | H(+) + NADH(2-) + (2S)-2-isopropyl-3-oxosuccinate(2-) ⇌ NAD(+) + (2R,3S)-3-isopropylmalate(2-) | intracellular | 1.1.1.85 | TEQUI_1482 or MetaCyc_GHXS_1482_MONOMER | -
MNXR3133_i: 3-Isopropylmalate hydro-lyase | (2R,3S)-3-isopropylmalate(2-) ⇌ 2-isopropylmaleate(2-) + H2O | intracellular | 4.2.1.33 | TEQUI_1483 or TEQUI_1484 or MetaCyc_GHXS_1483_MONOMER or MetaCyc_GHXS_1484_MONOMER | -
MNXR3134_i: 2-Isopropylmalate hydro-lyase | (2S)-2-isopropylmalate(2-) ⇌ 2-isopropylmaleate(2-) + H2O | intracellular | 4.2.1.33 | TEQUI_1483 or TEQUI_1484 or MetaCyc_GHXS_1483_MONOMER or MetaCyc_GHXS_1484_MONOMER | -
MNXR6714_i: 2-Acetolactate methylmutase | 3-hydroxy-3-methyl-2-oxobutanoate ⇌ 2-acetyllactate | intracellular | 1.1.1.86, 5.4.99.3 | TEQUI_0193 | -
MNXR392_i: pyruvate:pyruvate acetaldehydetransferase (decarboxylating) | H(+) + 2 pyruvate ⇌ CO(2) + 2-acetyllactate | intracellular | 2.2.1.6, 4.1.3.18 | TEQUI_0194 or TEQUI_0195 or MetaCyc_GHXS_194_MONOMER or MetaCyc_GHXS_195_MONOMER | -
MNXR385_i: pyruvate:2-oxobutanoate acetaldehydetransferase (decarboxylating) | H(+) + 2-oxobutanoate + pyruvate ⇌ (S)-2-hydroxy-2-ethyl-3-oxobutanoate + CO(2) | intracellular | 2.2.1.6, 4.1.3.18 | TEQUI_0194 or TEQUI_0195 or MetaCyc_GHXS_194_MONOMER or MetaCyc_GHXS_195_MONOMER | -
MNXR15893_i: (S)-2-Aceto-2-hydroxybutanoate:NADP+ oxidoreductase (isomerizing) | (S)-2-hydroxy-2-ethyl-3-oxobutanoate ⇌ (R)-3-hydroxy-3-methyl-2-oxopentanoate | intracellular | 1.1.1.86, 5.4.99.3 | TEQUI_0193 | -
MNXR15892_i: (R)-2,3-Dihydroxy-3-methylpentanoate:NADP+ oxidoreductase (isomerizing) | H(+) + (R)-3-hydroxy-3-methyl-2-oxopentanoate + NADPH ⇌ (2R,3R)-2,3-dihydroxy-3-methylpentanoate + NADP(+) | intracellular | 1.1.1.86 | TEQUI_0193 | -
MNXR1536_i: (R)-2,3-Dihydroxy-3-methylpentanoate hydro-lyase | H2O + (S)-3-methyl-2-oxovalerate ⇌ (2R,3R)-2,3-dihydroxy-3-methylpentanoate | intracellular | 4.2.1.9 | TEQUI_0805 or MetaCyc_GHXS_805_MONOMER | -
MNXR15675_i: (R)-2,3-Dihydroxy-3-methylbutanoate:NADP+ oxidoreductase (isomerizing) | H(+) + 3-hydroxy-3-methyl-2-oxobutanoate + NADPH ⇌ NADP(+) + 2,3-dihydroxy-3-methylbutanoate | intracellular | 1.1.1.86 | TEQUI_0193 | -
MNXR1535_i: 2,3-Dihydroxy-3-methylbutanoate hydro-lyase | 2,3-dihydroxy-3-methylbutanoate ⇌ H2O + 3-methyl-2-oxobutanoate | intracellular | 4.2.1.9 | TEQUI_0805 or MetaCyc_GHXS_805_MONOMER | -
MNXR3135_i: acetyl-CoA:3-methyl-2-oxobutanoate C-acetyltransferase (thioester-hydrolysing, carboxymethyl-forming) | H2O + acetyl-CoA(4-) + 3-methyl-2-oxobutanoate ⇌ H(+) + CoA + (2S)-2-isopropylmalate(2-) | intracellular | 2.3.3.13, 4.1.3.12 | TEQUI_0651 or MetaCyc_GHXS_651_MONOMER | -
MNXR32586_i: L-Valine:2-oxoglutarate aminotransferase | 3-methyl-2-oxobutanoate + L-glutamate ⇌ L-valine zwitterion + 2-oxoglutarate | intracellular | 2.6.1.42, 2.6.1.6 | MetaCyc_GHXS_685_MONOMER | -
MNXR31743_i: L-Isoleucine:2-oxoglutarate aminotransferase | 2-oxoglutarate + L-isoleucine zwitterion ⇌ (S)-3-methyl-2-oxovalerate + L-glutamate | intracellular | 2.6.1.42, 2.6.1.67 | MetaCyc_GHXS_685_MONOMER | -
MNXR31792_i: L-Leucine:2-oxoglutarate aminotransferase | 4-methyl-2-oxopentanoate + L-glutamate ⇌ L-leucine zwitterion + 2-oxoglutarate | intracellular | 2.6.1.42, 2.6.1.6, 2.6.1.67 | MetaCyc_GHXS_685_MONOMER | -
MNXR3962_i: R01652 | H(+) + (2S)-2-isopropyl-3-oxosuccinate(2-) ⇌ CO(2) + 4-methyl-2-oxopentanoate | intracellular | 1.1.1.85 | TEQUI_1482 | -
MNXR7636_i: (R)-2-Methylmalate hydro-lyase | H2O + citraconate(2-) ⇌ D-citramalate(2-) | intracellular | 4.2.1.35 | TEQUI_1483 or TEQUI_1484 | -